One subsystem of Gut microbiome atlas model msp_0648, a genome-scale metabolic model of Holdemanella biformis (metagenomic species pangenome msp_0648): 9 reactions.
The model file names no subsystems; reactions are grouped by the subsystem or pathway that their identifiers have in BiGG, VMH, KEGG or MetaCyc, so a group may be only a fragment of its pathway.

1. ATP:6-deoxy-L-galactose 1-phosphotransferase, EC 2.7.1.52
   ATP + L-Fucose ⇌ ADP + L-Fucose 1-phosphate  (cytosol)

2. rxn02313, EC 1.1.1.-
   NADPH + H+ + L-Sorbose 1P → NADP + Sorbitol 6-phosphate  (cytosol)

3. Protein-N(pai)-phosphohistidine:sugar N(pai)-phosphotransferase, EC 2.7.1.69
   H+ + D-Mannose + Protein N-pros-phosphohistidine → D-mannose-6-phosphate + Protein histidine  (cytosol)

4. D-Mannose 6-phosphate 1,6-phosphomutase, EC 5.4.2.8
   D-mannose-6-phosphate ⇌ D-Mannose1-phosphate  (cytosol)

5. GTP:alpha-D-mannose-1-phosphate guanylyltransferase, EC 2.7.7.13
   GTP + D-Mannose1-phosphate ⇌ PPi + GDP-mannose  (cytosol)

6. Protein-N(pai)-phosphohistidine:sugar N(pai)-phosphotransferase, EC 2.7.1.69
   H+ + D-Mannitol + Protein N-pros-phosphohistidine → D-mannitol-1-phosphate + Protein histidine  (cytosol)

7. Protein-N(pai)-phosphohistidine:sugar N(pai)-phosphotransferase, EC 2.7.1.69
   H+ + D-Fructose + Protein N-pros-phosphohistidine → D-fructose-1-phosphate + Protein histidine  (cytosol)

8. ATP:D-fructose-1-phosphate 6-phosphotransferase, EC 2.7.1.56
   ATP + D-fructose-1-phosphate → ADP + D-fructose-1,6-bisphosphate  (cytosol)

9. D-Fructose 1-phosphate D-glyceraldehyde-3-phosphate-lyase, EC 4.1.2.13
   D-fructose-1-phosphate → Glycerone-phosphate + D-Glyceraldehyde  (cytosol)

Subsystem: Fructose and mannose metabolism